Citric acid cycle in Escherichia coli B7A
Subsystem of AGORA2 Escherichia coli B7A, a genome-scale metabolic model of Escherichia coli B7A, version 2.01. It holds 24 reactions and 36 genes.

- Citrate ⇌ cis-Aconitate + H2O in the cytosol. aconitase (half-reaction A, Citrate hydro-lyase) (EC 4.2.1.3), encoded by L960_RS11220 or (L960_RS02710 and L960_RS02710). MetaNetX MNXR443.
- cis-Aconitate + H2O ⇌ Isocitrate in the cytosol. aconitase (half-reaction B, Isocitrate hydro-lyase) (EC 4.2.1.3), encoded by L960_RS11220 or (L960_RS02710 and L960_RS02710). MetaNetX MNXR30609.
- Isocitrate + NAD+ → 2-Oxoglutarate + CO2 + NADH in the cytosol. isocitrate dehydrogenase NAD irreversible, no gene assigned.
- Isocitrate + NADP+ ⇌ 2-Oxoglutarate + CO2 + NADPH in the cytosol. isocitrate dehydrogenase (NADP) (EC 1.1.1.42), no gene assigned.
- 2-Oxoglutarate + H+ + Thiamine diphosphate → 3-Carboxy-1-hydroxypropyl-ThPP + CO2 in the cytosol. 2-oxoglutarate dehydrogenase (EC 1.2.4.2), encoded by L960_RS08095. MetaNetX MNXR70375.
- 3-Carboxy-1-hydroxypropyl-ThPP + lipoamide ⇌ S-Succinyldihydrolipoamide + Thiamine diphosphate in the cytosol. 3-Carboxy-1-hydroxypropyl-ThPP:lipoamide (EC 1.2.4.2), encoded by L960_RS08095. MetaNetX MNXR79613.
- Isocitrate → glyoxylate + Succinate in the cytosol. Isocitrate lyase (EC 4.1.3.1), encoded by WP_000857856.1 or L960_RS14000. MetaNetX MNXR31733.
- FAD + Succinate ⇌ FADH2 + Fumarate in the cytosol. succinate dehydrogenase (EC 1.3.5.2), encoded by L960_RS08120 or L960_RS08115 or ((L960_RS13185 or L960_RS12925 or L960_RS08110 or WP_000775540.1) and unknown gene and (L960_RS13190 or L960_RS08105)) or WP_001192973.1 or (WP_000208757.1 or L960_RS13195). MetaNetX MNXR82874.
- Fumarate + Menaquinol 8 → Menaquinone 8 + Succinate in the cytosol. fumarate reductase (EC 1.3.99.1), encoded by (L960_RS13185 or L960_RS08110 or WP_000775540.1 or L960_RS12925) or ((L960_RS13195 or WP_000208757.1) and WP_001192973.1 and unknown gene and L960_RS08115 and L960_RS08120 and unknown gene) or ((L960_RS08105 or L960_RS13190) and (L960_RS13185 or L960_RS08110 or WP_000775540.1 or L960_RS12925)). MetaNetX MNXR26704.
- L-malate + Menaquinone 8 → Menaquinol 8 + Oxaloacetate in the cytosol. Malate dehydrogenase (menaquinone 8 as acceptor) (EC 1.1.5.4), encoded by L960_RS24120 or WP_000758074.1. MetaNetX MNXR26688.
- L-malate + NAD+ ⇌ H+ + NADH + Oxaloacetate in the cytosol. Malate Dehydrogenase (EC 1.1.1.299, 1.1.1.37), encoded by WP_000978494.1 or WP_000978494.1. Rhea 21435; KEGG R00342; MetaNetX MNXR101439.
- Citrate + CoA + H+ ⇌ Acetyl-CoA + H2O + Oxaloacetate in the cytosol. Oxaloacetate synthase, reversible (EC 2.3.3.1, 2.3.3.3, 4.1.3.7), encoded by L960_RS08130 or (L960_RS11440 or WP_000082846.1). MetaNetX MNXR1298.
- ATP + Oxaloacetate → ADP + CO2 + Phosphoenolpyruvate in the cytosol. phosphoenolpyruvate carboxykinase (EC 4.1.1.49), encoded by L960_RS17435.
- Ubiquinone-8 + Succinate → Fumarate + Ubiquinol-8 in the cytosol. succinate dehydrogenase (irreversible) (EC 1.3.5.2), encoded by (L960_RS12925 or L960_RS08110 or WP_000775540.1 or L960_RS13185) or (L960_RS08115 and unknown genes and L960_RS08120 and (WP_000208757.1 or L960_RS13195) and WP_001192973.1) or ((L960_RS13190 or L960_RS08105) and (L960_RS12925 or WP_000775540.1 or L960_RS08110 or L960_RS13185)). MetaNetX MNXR69008.
- 2-Demethylmenaquinol 8 + Fumarate → 2-Demethylmenaquinone 8 + Succinate in the cytosol. fumarate reductase (EC 1.3.99.1), encoded by (L960_RS12925 or L960_RS08110 or WP_000775540.1 or L960_RS13185) or ((L960_RS13195 or WP_000208757.1) and WP_001192973.1 and L960_RS08115 and unknown genes and L960_RS08120) or ((L960_RS13185 or L960_RS08110 or WP_000775540.1 or L960_RS12925) and (L960_RS08105 or L960_RS13190)). MetaNetX MNXR69006.
- ATP + CoA + Succinate ⇌ ADP + phosphate + Succinyl-CoA in the cytosol. succinyl-CoA synthetase (ADP-forming) (EC 6.2.1.5), encoded by L960_RS08080 and L960_RS08085. MetaNetX MNXR4958.
- dihydrolipoamide + Succinyl-CoA → S-Succinyldihydrolipoamide + CoA in the cytosol. succinyl-CoA:enzyme N6-(dihydrolipoyl)lysine S-succinyltransferase, irreversible, encoded by L960_RS08090.
- Fumarate + Ubiquinol-8 → Ubiquinone-8 + Succinate in the cytosol. fumarate reductase (EC 1.3.99.1), no gene assigned.
- Fumarate + H2O ⇌ L-malate in the cytosol. Fumarase (EC 4.2.1.2), encoded by L960_RS04505 or (L960_RS13375 or WP_000066681.1) or L960_RS04500 or WP_000066628.1. Rhea 12463; KEGG R01082; MetaNetX MNXR99705.
- FAD + L-malate → FADH2 + Oxaloacetate in the cytosol. (S)-Malate:FAD oxidoreductase, irreversible, encoded by WP_000758074.1 or L960_RS24120.
- L-malate + Ubiquinone-8 → Oxaloacetate + Ubiquinol-8 in the cytosol. Malate dehydrogenase (ubiquinone 8 as acceptor) (EC 1.1.5.4), encoded by WP_000758074.1 or L960_RS24120. MetaNetX MNXR69427.
- L-malate + NAD+ → CO2 + NADH + Pyruvate in the cytosol. malic enzyme (NAD) (EC 1.1.1.38), encoded by WP_000433475.1 or L960_RS03600. MetaNetX MNXR3470.
- Citrate → Acetate + Oxaloacetate in the cytosol. Citrate Lyase (EC 4.1.3.6), encoded by L960_RS08625 or L960_RS08630 or L960_RS08620. Rhea 10763; KEGG R00362; MetaNetX MNXR96731.
- FADH2 + Ubiquinone-8 ⇌ FAD + Ubiquinol-8 in the cytosol. succinate dehyrdogenase (EC 1.3.99.1), encoded by ((L960_RS13190 or L960_RS08105) and (L960_RS12925 or WP_000775540.1 or L960_RS08110 or L960_RS13185)) or L960_RS08120 or L960_RS08115. MetaNetX MNXR84240.

Genes: L960_RS08095, L960_RS11220, L960_RS02710, L960_RS08625, L960_RS08630, L960_RS08620, L960_RS13185, L960_RS08110, WP_000775540.1, L960_RS12925, L960_RS13195, WP_000208757.1, WP_001192973.1, L960_RS08115, L960_RS08120, L960_RS08105, L960_RS13190, L960_RS04505, L960_RS13375, WP_000066681.1, L960_RS04500, WP_000066628.1, WP_000857856.1, L960_RS14000, WP_000758074.1, L960_RS24120, WP_000978494.1, WP_000433475.1, L960_RS03600, L960_RS08130, L960_RS11440, WP_000082846.1, L960_RS17435, L960_RS08080, L960_RS08085, L960_RS08090